Lysine biosynthesis in Cutibacterium acnes KPA171202
Subsystem of 267747.3 (emmamglass/PATHGENN), a genome-scale metabolic model of Cutibacterium acnes KPA171202. It holds 10 reactions and 18 genes.
The model file names no subsystems; reactions are grouped by the subsystem or pathway that their identifiers have in BiGG, VMH, KEGG or MetaCyc, so a group may be only a fragment of its pathway.
Identifiers like sagi:MSA_17660 are KEGG genes, often of other species, which seem to stand in for this genome's matching genes.

1. N-Succinyl-LL-2,6-diaminoheptanedioate amidohydrolase, EC 3.5.1.18
   N-Succinyl-L-2,6-diaminopimelate + H2O ⇌ LL-2,6-Diaminopimelate + Succinate  (cytosol)
   Genes: sagi:MSA_17660 or pac:PPA0636 or hgi:ABY42_18025

2. DAPE, EC 5.1.1.7
   LL-2,6-Diaminopimelate ⇌ meso-2,6-Diaminopimelate  (cytosol)
   Genes: pac:PPA1020

3. Udp-N-Acetylmuramoyl-L-Alanyl-D-Glutamate:(L)-Meso-2,6-Diaminoheptanedioate Gamma-Ligase (Adp-Forming), EC 6.3.2.13
   meso-2,6-Diaminopimelate + UDP-N-acetylmuramoyl-L-alanyl-D-glutamate + ATP → UDP-N-acetylmuramoyl-L-alanyl-D-gamma-glutamyl-meso-2-6-diaminopimelate + ADP + Phosphate + H+  (cytosol)
   Genes: pac:PPA0753 or smur:BWP33_05770 or mll:B1R94_11220

4. UDP-N-acetylmuramoyl-L-alanyl-D-glutamyl-meso-2,6-diaminopimeloyl-D-alanyl-D-alanine synthetase, EC 6.3.2.10, 6.3.2.15
   Ala-Ala + ATP + UDP-N-acetylmuramoyl-L-alanyl-D-gamma-glutamyl-meso-2-6-diaminopimelate ⇌ UDP-N-acetylmuramoyl-L-alanyl-D-glutamyl-6-carboxy-L-lysyl-D-alanyl- D-alanine + ADP + Phosphate + H+  (cytosol)
   Genes: pac:PPA0754 or net:Neut_0907

5. DAP-decarboxylase, EC 4.1.1.20
   H+ + meso-2,6-Diaminopimelate → CO2 + L-Lysine  (cytosol)
   Genes: pac:PPA1259 or odi:ODI_R2449

6. 2-Aminoadipic Aminotransferase, EC 2.6.1.39
   L-2-Aminoadipate + 2-Oxoglutarate ⇌ 2-Oxoadipate + L-Glutamate  (cytosol)
   Genes: sci:B446_21065 or pak:HMPREF0675_5416 or dgi:Desgi_0526 or dze:Dd1591_4054

7. N-Succinyl-L-2,6-Diaminoheptanedioate:2-Oxoglutarate Amino-Transferase, EC 2.6.1.17
   2-Oxoglutarate + N-Succinyl-L-2,6-diaminopimelate ⇌ N-Succinyl-L-2-amino-6-oxopimelate + L-Glutamate  (cytosol)
   Genes: pac:PPA1347

8. Succinyl-Coa:2,3,4,5-Tetrahydropyridine-2,6-Dicarboxylate N-Succinyltransferase, EC 2.3.1.117
   H2O + Succinyl-CoA + tetrahydrodipicolinate ⇌ N-Succinyl-L-2-amino-6-oxopimelate + CoA  (cytosol)
   Genes: pac:PPA0630

9. (S)-2,3,4,5-tetrahydropyridine-2,6-dicarboxylate:NAD(P)+ oxidoreductase, EC 1.3.1.26
   tetrahydrodipicolinate + NAD ⇌ Dihydrodipicolinate + NADH + H+  (cytosol)
   Genes: pac:PPA1470

10. (S)-2,3,4,5-tetrahydropyridine-2,6-dicarboxylate:NAD(P)+ oxidoreductase, EC 1.3.1.26
   NADP + tetrahydrodipicolinate ⇌ NADPH + H+ + Dihydrodipicolinate  (cytosol)
   Genes: pac:PPA1470